One subsystem of AGORA2 Staphylococcus epidermidis NIHLM021, a genome-scale metabolic model of Staphylococcus epidermidis NIHLM021, version 2.01: 3 reactions and 1 gene.

reaction | equation | compartment | EC | gene rule | PMID
salicylate,NADH:oxygen oxidoreductase | 4-Hydroxymethylsalicylate + 2 H+ + NADH + O2 => 4-Hydroxymethylcatechol + CO2 + H2O + NAD+ | cytosol | 1.14.13.1 | HMPREF9982_RS08170 | -
salicylate,NADH:oxygen oxidoreductase | 2 H+ + m-Cresotic acid + NADH + O2 => 4-Methylcatechol + CO2 + H2O + NAD+ | cytosol | 1.14.13.1 | HMPREF9982_RS08170 | -
salicylate,NADH:oxygen oxidoreductase | 3-Methylsalicylate + 2 H+ + NADH + O2 => 3-Methylcatechol + CO2 + H2O + NAD+ | cytosol | 1.14.13.1 | HMPREF9982_RS08170 | -

Subsystem: Naphthalene degradation